One subsystem of AGORA2 Klebsiella quasipneumoniae 700603, a genome-scale metabolic model of Klebsiella quasipneumoniae 700603, version 2.01: 3 reactions and 5 genes.
Reactions are grouped by the subsystem they have in other AGORA2 strains.

1. 3-Hydroxy-OPC4-CoA :NAD+ Oxidoreductase
   3-Hydroxy-OPC4-CoA + Nicotinamide adenine dinucleotide <=> 3-Oxo-OPC4-CoA + proton + Nicotinamide adenine dinucleotide - reduced  (cytoplasm)
   Genes: KP700603_RS02595 or KP700603_RS18040 or WP_004204042.1 or KP700603_RS23685 or WP_004202986.1

2. 3-Hydroxy-OPC6-CoA:NAD+ Oxidoreductase
   3-Hydroxy-OPC6-CoA + Nicotinamide adenine dinucleotide <=> 3-Oxo-OPC6-CoA + proton + Nicotinamide adenine dinucleotide - reduced  (cytoplasm)
   Genes: WP_004202986.1 or WP_004204042.1 or KP700603_RS23685 or KP700603_RS02595 or KP700603_RS18040

3. 3-Hydroxy-OPC8-CoA:NAD+ Oxidoreductase
   3-Hydroxy-OPC8-CoA + Nicotinamide adenine dinucleotide <=> 3-Oxo-OPC8-CoA + proton + Nicotinamide adenine dinucleotide - reduced  (cytoplasm)
   Genes: KP700603_RS02595 or KP700603_RS18040 or KP700603_RS23685 or WP_004204042.1 or WP_004202986.1

Subsystem: Fatty acid biosynthesis